Glycine, serine and threonine metabolism in an organism or community that the file does not name
Subsystem of bin13.mdl (vicru93/Community-scale-metabolic-modelling-in-AD), a genome-scale metabolic model of an organism or community that the file does not name. It holds 17 reactions and 40 genes.
The model file names no subsystems; reactions are grouped by the subsystem or pathway that their identifiers have in BiGG, VMH, KEGG or MetaCyc, so a group may be only a fragment of its pathway.

- ATP + L-Aspartate <-> ADP + 4-Phospho-L-aspartate in the cytosol. ATP:L-aspartate 4-phosphotransferase (EC 2.7.2.4), encoded by bin13.fa_assembly.RAST.CDS.1418 and bin13.fa_assembly.RAST.CDS.1418_mRNA.
- NADPH + H+ + 4-Phospho-L-aspartate -> NADP + Phosphate + L-Aspartate4-semialdehyde in the cytosol. L-Aspartate-4-semialdehyde:NADP+ oxidoreductase (phosphorylating) (EC 1.2.1.11), encoded by bin13.fa_assembly.RAST.CDS.1419 and bin13.fa_assembly.RAST.CDS.1419_mRNA.
- NAD + L-Homoserine <-> NADH + H+ + L-Aspartate4-semialdehyde in the cytosol. L-Homoserine:NAD+ oxidoreductase (EC 1.1.1.3), encoded by bin13.fa_assembly.RAST.CDS.132.
- NADP + L-Homoserine <-> NADPH + H+ + L-Aspartate4-semialdehyde in the cytosol. L-Homoserine:NADP+ oxidoreductase (EC 1.1.1.3), encoded by bin13.fa_assembly.RAST.CDS.132.
- ATP + Glycerate -> ADP + H+ + 3-Phosphoglycerate in the cytosol. ATP:(R)-glycerate 3-phosphotransferase (EC 2.7.1.31), encoded by bin13.fa_assembly.RAST.CDS.1050 and bin13.fa_assembly.RAST.CDS.1050_mRNA.
- NAD + 3-Phosphoglycerate <-> NADH + H+ + 3-Phosphonooxypyruvate in the cytosol. 3-Phospho-D-glycerate:NAD+ 2-oxidoreductase (EC 1.1.1.95), encoded by bin13.fa_assembly.RAST.CDS.751 and bin13.fa_assembly.RAST.CDS.751_mRNA.
- H2O + O2 + Sarcosine -> H2O2 + Glycine + Formaldehyde in the cytosol. Sarcosine:oxygen oxidoreductase (demethylating) (EC 1.5.3.1), encoded by bin13.fa_assembly.RAST.CDS.900_mRNA and bin13.fa_assembly.RAST.CDS.900.
- H2O + Glycine + 5-10-Methylenetetrahydrofolate <-> L-Serine + Tetrahydrofolate in the cytosol. 5,10-Methylenetetrahydrofolate:glycine hydroxymethyltransferase (EC 2.1.2.1), encoded by bin13.fa_assembly.RAST.CDS.2453 and bin13.fa_assembly.RAST.CDS.2453_mRNA.
- L-Serine -> NH3 + Pyruvate in the cytosol. L-serine ammonia-lyase (EC 4.3.1.19, 4.3.1.17), encoded by bin13.fa_assembly.RAST.CDS.1749_mRNA and bin13.fa_assembly.RAST.CDS.2258 and bin13.fa_assembly.RAST.CDS.1749 and bin13.fa_assembly.RAST.CDS.1748 and bin13.fa_assembly.RAST.CDS.2258_mRNA and bin13.fa_assembly.RAST.CDS.1748_mRNA.
- Tetrahydrofolate + S-Aminomethyldihydrolipoylprotein -> NH3 + 5-10-Methylenetetrahydrofolate + Dihydrolipolprotein in the cytosol. S-aminomethyldihydrolipoylprotein:(6S)-tetrahydrofolate aminomethyltransferase (ammonia-forming) (EC 2.1.2.10), encoded by bin13.fa_assembly.RAST.CDS.2231_mRNA and bin13.fa_assembly.RAST.CDS.2232_mRNA and bin13.fa_assembly.RAST.CDS.2231 and bin13.fa_assembly.RAST.CDS.2232.
- NAD + Dihydrolipolprotein <-> NADH + H+ + Lipoylprotein in the cytosol. dihydrolipoylprotein:NAD+ oxidoreductase (EC 1.8.1.4), encoded by bin13.fa_assembly.RAST.CDS.1378 and bin13.fa_assembly.RAST.CDS.143_mRNA and bin13.fa_assembly.RAST.CDS.143 and bin13.fa_assembly.RAST.CDS.1378_mRNA.
- Glycine + H+ + Lipoylprotein -> CO2 + S-Aminomethyldihydrolipoylprotein in the cytosol. glycine:lipoylprotein oxidoreductase (decarboxylating and acceptor-aminomethylating) (EC 1.4.4.2), encoded by (bin13.fa_assembly.RAST.CDS.142 and bin13.fa_assembly.RAST.CDS.142_mRNA) or (bin13.fa_assembly.RAST.CDS.141 and bin13.fa_assembly.RAST.CDS.2233 and bin13.fa_assembly.RAST.CDS.141_mRNA and bin13.fa_assembly.RAST.CDS.2233_mRNA).
- Acetyl-CoA + Glycine -> CoA + L-2-Amino-acetoacetate in the cytosol. Acetyl-CoA:glycine C-acetyltransferase (EC 2.3.1.29), encoded by bin13.fa_assembly.RAST.CDS.1562_mRNA and bin13.fa_assembly.RAST.CDS.2064_mRNA and bin13.fa_assembly.RAST.CDS.1562 and bin13.fa_assembly.RAST.CDS.2064.
- NAD + L-Threonine <-> NADH + H+ + L-2-Amino-acetoacetate in the cytosol. L-Threonine:NAD+ oxidoreductase (EC 1.1.1.103), encoded by bin13.fa_assembly.RAST.CDS.1005.
- Glycine + H+ + Succinyl-CoA -> CoA + CO2 + 5-Aminolevulinate in the cytosol. Succinyl-CoA:glycine C-succinyl-transferase(decarboxylating) (EC 2.3.1.37), no gene assigned.
- H2O + phosphoserine -> Phosphate + L-Serine in the cytosol. O-phospho-L-serine phosphohydrolase (EC 3.1.3.3), encoded by bin13.fa_assembly.RAST.CDS.879_mRNA and bin13.fa_assembly.RAST.CDS.879.
- S-Adenosyl-homocysteine + H+ + Sarcosine -> S-Adenosyl-L-methionine + Glycine in the cytosol. S-Adenosyl-L-methionine:glycine N-methyltransferase (EC 2.1.1.162, 2.1.1.156, 2.1.1.20), no gene assigned.

Genes: bin13.fa_assembly.RAST.CDS.1749_mRNA, bin13.fa_assembly.RAST.CDS.2258, bin13.fa_assembly.RAST.CDS.1749, bin13.fa_assembly.RAST.CDS.1748, bin13.fa_assembly.RAST.CDS.2258_mRNA, bin13.fa_assembly.RAST.CDS.1748_mRNA, bin13.fa_assembly.RAST.CDS.1378, bin13.fa_assembly.RAST.CDS.143_mRNA, bin13.fa_assembly.RAST.CDS.143, bin13.fa_assembly.RAST.CDS.1378_mRNA, bin13.fa_assembly.RAST.CDS.1418, bin13.fa_assembly.RAST.CDS.1418_mRNA, bin13.fa_assembly.RAST.CDS.1050, bin13.fa_assembly.RAST.CDS.1050_mRNA, bin13.fa_assembly.RAST.CDS.2453, bin13.fa_assembly.RAST.CDS.2453_mRNA, bin13.fa_assembly.RAST.CDS.900_mRNA, bin13.fa_assembly.RAST.CDS.900, bin13.fa_assembly.RAST.CDS.132, bin13.fa_assembly.RAST.CDS.1419, bin13.fa_assembly.RAST.CDS.1419_mRNA, bin13.fa_assembly.RAST.CDS.879_mRNA, bin13.fa_assembly.RAST.CDS.879, bin13.fa_assembly.RAST.CDS.142, bin13.fa_assembly.RAST.CDS.142_mRNA, bin13.fa_assembly.RAST.CDS.141, bin13.fa_assembly.RAST.CDS.2233, bin13.fa_assembly.RAST.CDS.141_mRNA, bin13.fa_assembly.RAST.CDS.2233_mRNA, bin13.fa_assembly.RAST.CDS.751, bin13.fa_assembly.RAST.CDS.751_mRNA, bin13.fa_assembly.RAST.CDS.2231_mRNA, bin13.fa_assembly.RAST.CDS.2232_mRNA, bin13.fa_assembly.RAST.CDS.2231, bin13.fa_assembly.RAST.CDS.2232, bin13.fa_assembly.RAST.CDS.1005, bin13.fa_assembly.RAST.CDS.1562_mRNA, bin13.fa_assembly.RAST.CDS.2064_mRNA, bin13.fa_assembly.RAST.CDS.1562, bin13.fa_assembly.RAST.CDS.2064